Squalene and cholesterol synthesis in Pseudomonas aeruginosa MPAO1 P1
Subsystem of AGORA2 Pseudomonas aeruginosa MPAO1 P1, a genome-scale metabolic model of Pseudomonas aeruginosa MPAO1 P1, version 2.01. It holds 3 reactions and 5 genes.
Reactions are grouped by the subsystem they have in other AGORA2 strains.

- (R)-5-Diphosphomevalonate + ATP => ADP + CO2 + Isopentenyl diphosphate + phosphate in the cytoplasm. Diphosphomevalonate Decarboxylase, Cytosol, encoded by WP_003114569.1. MetaNetX MNXR68753.
- Farnesyl diphosphate <=> alpha-Farnesene + Diphosphate in the cytoplasm. (2E,6E)-farnesyl-diphosphate diphosphate-lyase(alpha-farnesene-forming), encoded by WP_003087653.1 or O1O_RS53525.
- ATP + (R)-mevalonate => (R)-5-phosphonatomevalonate(3-) + ADP + H+ in the cytoplasm. Mevalonate Kinase (ATP) Cytosol, encoded by O1O_RS57375 or WP_003115002.1. MetaNetX MNXR3507.

Genes: WP_003114569.1, WP_003087653.1, O1O_RS53525, O1O_RS57375, WP_003115002.1